Aminoacyl-tRNA biosynthesis in Neisseria mucosa
Subsystem of 488.146 (emmamglass/reconstructor), a genome-scale metabolic model of Neisseria mucosa. It holds 21 reactions and 28 genes.
The model file names no subsystems; reactions are grouped by the subsystem or pathway that their identifiers have in BiGG, VMH, KEGG or MetaCyc, so a group may be only a fragment of its pathway.
Identifiers like nsf:FAH66_06115 are KEGG genes, often of other species, which seem to stand in for this genome's matching genes.

- tRNA(Ser) + ATP + L-Serine <-> L-Seryl-tRNA(Ser) + PPi + AMP + 2 H+ in the cytosol. L-Serine:tRNA(Ser) ligase (AMP-forming) (EC 6.1.1.11), encoded by nsf:FAH66_06115.
- L-Lysine + tRNA(Lys) + ATP <-> L-Lysyl-tRNA + PPi + AMP in the cytosol. L-Lysine:tRNALys ligase (AMP-forming) (EC 6.1.1.6), encoded by nsf:FAH66_08625.
- tRNA(Pro) + ATP + L-Proline <-> L-Prolyl-tRNA(Pro) + PPi + AMP + 2 H+ in the cytosol. L-Proline:tRNA(Pro) ligase (AMP-forming) (EC 6.1.1.15), encoded by arh:AHiyo8_14170 or dms:E8L03_02495 or nfv:FAH67_03330.
- L-Tyrosine + tRNA(Tyr) + ATP <-> L-Tyrosyl-tRNA(Tyr) + PPi + AMP + H+ in the cytosol. L-Tyrosine:tRNA(Tyr) ligase (AMP-forming) (EC 6.1.1.1), encoded by mbc:MYB_02065 or nfv:FAH67_00070.
- tRNA(Asp) + ATP + L-Aspartate <-> L-Aspartyl-tRNA(Asp) + PPi + AMP + H+ in the cytosol. Aspartyl-tRNA synthetase (EC 6.1.1.12, 6.1.1.23), encoded by nmp:NMBB_0515.
- L-Valine + tRNA(Val) + ATP <-> L-Valyl-tRNA(Val) + PPi + AMP + H+ in the cytosol. L-Valine:tRNAVal ligase (AMP-forming) (EC 6.1.1.9), encoded by nsf:FAH66_08545.
- tRNA(Gly) + ATP + Glycine <-> Glycyl-tRNA(Gly) + PPi + AMP + H+ in the cytosol. Glycine:tRNA(Gly) ligase (AMP-forming) (EC 6.1.1.14), encoded by nsf:FAH66_07305 or nms:NMBM01240355_1859.
- L-Isoleucine + tRNA(Ile) + ATP <-> L-Isoleucyl-tRNA(Ile) + PPi + AMP + H+ in the cytosol. Isoleucyl-tRNA synthetase (EC 6.1.1.5), encoded by nsf:FAH66_05680 or gxl:H845_2502.
- tRNA(Phe) + ATP + L-Phenylalanine <-> L-Phenylalanyl-tRNA(Phe) + PPi + AMP + H+ in the cytosol. L-Phenylalanine:tRNA(Ala) ligase (AMP-forming) (EC 6.1.1.20), encoded by ncz:NCTC10294_00366 or nfv:FAH67_01995.
- tRNA(Thr) + ATP + L-Threonine <-> L-Threonyl-tRNA(Thr) + PPi + AMP + 2 H+ in the cytosol. L-Threonine:tRNA(Thr) ligase (AMP-forming) (EC 6.1.1.3), encoded by nfv:FAH67_01970.
- L-Arginine + tRNA(Arg) + ATP <-> L-Arginyl-tRNA + PPi + AMP + H+ in the cytosol. Arginyl-tRNA synthetase (EC 6.1.1.19), encoded by nsi:A6J88_07770.
- L-Histidine + tRNA(His) + ATP <-> L-Histidyl-tRNA(His) + PPi + AMP + H+ in the cytosol. Histidyl-tRNA synthetase (EC 6.1.1.21), encoded by nsf:FAH66_01940.
- tRNA(Cys) + ATP + L-Cysteine <-> L-Cysteinyl-tRNA(Cys) + PPi + AMP + H+ in the cytosol. L-Cysteine:tRNA(Cys) ligase (AMP-forming) (EC 6.1.1.16), encoded by nsi:A6J88_04475 or gdi:GDI2199.
- tRNA(Trp) + ATP + L-Tryptophan <-> L-Tryptophanyl-tRNA(Trp) + PPi + AMP + H+ in the cytosol. L-Tryptophan -tRNA(Trp) ligase (AMP-forming) (EC 6.1.1.2), encoded by nsf:FAH66_04370.
- tRNA(Met) + ATP + L-Methionine <-> PPi + AMP + H+ + L-Methionyl-tRNA in the cytosol. L-Methionine:tRNAMet ligase (AMP-forming) (EC 6.1.1.10), encoded by nme:NMB0030.
- tRNA(Ala) + ATP + L-Alanine <-> L-Alanyl-tRNA + PPi + AMP + H+ in the cytosol. Alanine---Trna Ligase (EC 6.1.1.7), encoded by nmm:NMBM01240149_0580.
- tRNA(Leu) + ATP + L-Leucine <-> PPi + AMP + H+ + L-Leucyl-tRNA in the cytosol. L-Leucine:tRNA(Leu) ligase (AMP-forming) (EC 6.1.1.4), encoded by ngo:NGO0006.
- tRNA(Asn) + ATP + L-Asparagine <-> Asn-tRNA(Asn) + PPi + AMP + H+ in the cytosol. L-Asparagine:tRNA(Asn) ligase (AMP-forming) (EC 6.1.1.22), no gene assigned.
- Asn-tRNA(Asn) + ADP + Phosphate + L-Glutamate + 2 H+ <-> Asp-tRNA(Asn) + H2O + ATP + L-Glutamine in the cytosol. Asp-tRNA(Asn):L-glutamine amido-ligase (ADP-forming) (EC 6.3.5.6), encoded by nfv:FAH67_05470 or nfv:FAH67_05490 or nsf:FAH66_05580.
- tRNA(Gln) + ATP + L-Glutamine <-> Gln-tRNA(Gln) + PPi + AMP + H+ in the cytosol. L-Glutamine:tRNA(Gln) ligase (AMP-forming) (EC 6.1.1.18), encoded by ncz:NCTC10294_01025.
- Glu-tRNA(Gln) + H2O + ATP + L-Glutamine <-> ADP + Phosphate + L-Glutamate + H+ + Gln-tRNA(Gln) in the cytosol. Glu-Trna(Gln):L-Glutamine Amido-Ligase(Adp-Forming) (EC 6.3.5.7), encoded by nfv:FAH67_05470 or nfv:FAH67_05490 or nsf:FAH66_05580.